Pathway: Degradation of aromatic compounds - Alteromonas macleodii ATCC 27126
KEGG pathway amac01220
Organism: Alteromonas macleodii ATCC 27126 (Prokaryotes > Bacteria > other Gammaproteobacteria > Alteromonas)
The steps and any description are KEGG's general ones. This genome's genes are matched to them by orthology.
Class: Pathway map

Microorganisms are known to be capable of degrading diverse chemical substances including man-made chemicals in the environment that are mostly aromatic compounds. This diagram illustrates combination patterns of reaction modules for biodegradation of aromatic compounds, consisting of three main types of ring dihydroxylation modules, followed by meta- or ortho-cleavage modules, together with an optional preprocessing module for converting methyl group to carboxyl group on the aromatic ring.

## Reactions
- Phenol => 4-Hydroxybenzoate. 4-Hydroxybenzoate <=> Phenol + CO2 (R01238, EC 4.1.1.61). Catalysed by flavin prenyltransferase: MASE_00795.
- 1-Hydroxymethylnaphthalene => 1-Naphthaldehyde. 1-Hydroxymethylnaphthalene + NAD+ <=> 1-Naphthaldehyde + NADH + H+ (R06917, EC 1.1.1.1). Catalysed by S-(hydroxymethyl)glutathione dehydrogenase / alcohol dehydrogenase: MASE_14560; alcohol dehydrogenase, propanol-preferring: MASE_02435.
- (2-Naphthyl)methanol => 2-Naphthaldehyde. (2-Naphthyl)methanol + NAD+ <=> 2-Naphthaldehyde + NADH + H+ (R06927, EC 1.1.1.1). Catalysed by S-(hydroxymethyl)glutathione dehydrogenase / alcohol dehydrogenase: MASE_14560; alcohol dehydrogenase, propanol-preferring: MASE_02435.
